Citrus_sinensis_SEED_model (dengxiao01/model_contorl), a genome-scale metabolic model of Citrus sinensis: subsystems with one or two reactions
The model file names no subsystems; reactions are grouped by the subsystem or pathway that their identifiers have in BiGG, VMH, KEGG or MetaCyc, so a group may be only a fragment of its pathway.

pyruvate fermentation to ethanol II
- Pyruvate + H+ => CO2 + Acetaldehyde in the cytosol_0. pyruvate carboxy lyase acetaldehyde forming (EC 4.1.1.1), encoded by orange1.1g044559m or orange1.1g007800m.

Fatty Acid Degradation
- 2 Acetyl-CoA <=> CoA + Acetoacetyl-CoA in the cytosol_0. Acetyl-CoA:acetyl-CoA C-acetyltransferase (EC 2.3.1.9), encoded by orange1.1g015495m or orange1.1g012506m or orange1.1g015003m or orange1.1g012522m.
- 2 Acetyl-CoA <=> CoA + Acetoacetyl-CoA in the peroxisome_0. Acetyl-CoA:acetyl-CoA C-acetyltransferase (EC 2.3.1.9), encoded by orange1.1g015495m or orange1.1g012506m or orange1.1g015003m or orange1.1g012522m.

superpathway of chorismate metabolism
- H2O + GTP => Formate + H+ + 7,8-Dihydroneopterin 3'-triphosphate in the cytosol_0. GTP 7,8-8,9-dihydrolase (EC 3.5.4.16), encoded by unknown gene.

S-methyl-L-methionine cycle
- S-Adenosyl-L-methionine + L-Methionine <=> S-Adenosyl-homocysteine + S-Methyl-L-methionine in the cytosol_0. S-Adenosyl-L-methionine:L-methionine S-methyltransferase (EC 2.1.1.12), encoded by orange1.1g043334m.

Glycerophospholipid metabolism
- NAD + Glycerol-3-phosphate <=> NADH + H+ + Glycerone-phosphate in the cytosol_0. sn-Glycerol-3-phosphate:NAD+ 2-oxidoreductase (EC 1.1.1.8, 1.1.1.94), encoded by orange1.1g014739m or orange1.1g042202m or orange1.1g012349m or orange1.1g012596m.
- NAD + Glycerol-3-phosphate <=> NADH + H+ + Glycerone-phosphate in the stroma_0. sn-Glycerol-3-phosphate:NAD+ 2-oxidoreductase (EC 1.1.1.8, 1.1.1.94), encoded by orange1.1g014739m or orange1.1g042202m or orange1.1g012349m or orange1.1g012596m.

Fatty acid elongation
- H2O + Palmitoyl-CoA => CoA + H+ + Palmitate in the peroxisome_0. Palmitoyl-CoA hydrolase (EC 3.1.2.2, 3.1.2.22), encoded by orange1.1g040957m.

Amino sugar and nucleotide sugar metabolism
- H+ + UDPglucuronate => CO2 + UDP-apiose in the cytosol_0. UDP D glucuronate carboxy lyase UDP D apiose forming (EC 4.1.1.-), encoded by orange1.1g016370m.
- PPi + UDPgalacturonate <=> UTP + D-Galacturonate 1-phosphate in the cytosol_0. UTP:1-Phospho-alpha-D-galacturonate uridylyltransferase (EC 2.7.7.-), encoded by orange1.1g006297m.

N-glucosylnicotinate metabolism
- UDP-glucose + H+ + Niacin <=> UDP + N-Glucosylnicotinate in the cytosol_0. UDPglucose:nicotinate N-glucosyltransferase (EC 2.4.1.196), encoded by unknown gene.

Synthesis and degradation of ketone bodies
- H2O + Acetyl-CoA + Acetoacetyl-CoA => CoA + H+ + HMG-CoA in the cytosol_0. acetyl CoA acetoacetyl CoA C acetyltransferase thioester hydrolysing carboxymethyl forming (EC 2.3.3.10, 4.1.3.5), encoded by orange1.1g012253m or orange1.1g012353m.

Tyrosine metabolism
- O2 + L-Dopa => H+ + 4-(L-Alanin-3-yl)-2-hydroxy-cis,cis-muconate 6-semialdehyde in the cytosol_0. 3 4 Dihydroxy L phenylalanine oxygen 4 5 oxidoreductase recyclizing (EC 1.13.11.-, 1.13.11.29), encoded by orange1.1g042295m or orange1.1g024528m.

L-lysine biosynthesis I
- Pyruvate + L-Aspartate4-semialdehyde => 2 H2O + H+ + Dihydrodipicolinate in the stroma_0. L Aspartate 4 semialdehyde hydro lyase adding pyruvate and cyclizing d0 (EC 4.2.1.52), encoded by orange1.1g018253m.

beta-Alanine metabolism
- ATP + beta-Alanine + Pantoate => PPi + AMP + 2 H+ + PAN in the cytosol_0. Pantoate beta alanine ligase AMP forming (EC 6.3.2.1), encoded by unknown gene.

ATP biosynthesis
- ADP [mitochondria_0] + Phosphate [mitochondria_0] + 4 H+ [mitochondria_IMMem_0] => H2O [mitochondria_0] + ATP [mitochondria_0] + 3 H+ [mitochondria_0]. F1 ATPase j0 (EC 3.6.3.14, 7.1.2.2), encoded by orange1.1g008610m or orange1.1g029006m or orange1.1g035233m or orange1.1g040116m.

superpathway of histidine, purine, and pyrimidine biosynthesis
- S-Dihydroorotate + Ubiquinone-8 => Orotate + Ubiquinol-8 in the mitochondria_0. S dihydroorotate quinone oxidoreductase m0 (EC 1.3.3.1, 1.3.5.2), encoded by orange1.1g012517m.

sporopollenin precursors biosynthesis
- H2O + Lauroyl-CoA => CoA + H+ + ddca in the peroxisome_0. lauroyl CoA hydrolase x0 (EC 3.1.2.2), encoded by orange1.1g040957m.

Biosynthesis of unsaturated fatty acids
- H2O + strcoa => CoA + H+ + ocdca in the peroxisome_0. Stearoyl CoA hydrolase x0 (EC 3.1.2.2), encoded by orange1.1g040957m.

glycerol-3-phosphate to cytochrome bo oxidase electron transfer
- Glycerol-3-phosphate + Ubiquinone-8 => Glycerone-phosphate + Ubiquinol-8 in the mitochondria_0. sn glycerol 3 phosphate ubiquinone 8 oxidoreductase m0 (EC 1.1.5.3, 1.1.99.5), encoded by orange1.1g006891m.

L-methionine salvage from L-homocysteine
- Homocysteine + S-Methyl-L-methionine => 2 L-Methionine + H+ in the cytosol_0. S methylmethionine homocysteine transmethylase (EC 2.1.1.10), encoded by orange1.1g025860m or orange1.1g019107m or orange1.1g020275m.

aerobic respiration I (cytochrome c)
- Succinate + Ubiquinone-8 => Fumarate + Ubiquinol-8 in the mitochondria_0. fumarate reductase complex ie FRD involved in anaerobic respiration repressed in aerobic respiration m0 (EC 1.3.5.1, 1.3.99.1), encoded by orange1.1g046556m or (orange1.1g023670m or orange1.1g045926m) or orange1.1g031724m or orange1.1g034253m.

Galactose metabolism
- ATP + alpha-D-Galactose => ADP + H+ + D-Galactose 1-phosphate in the mitochondria_0. ATP:D-galactose 1-phosphotransferase (EC 2.7.1.6), encoded by orange1.1g010895m or orange1.1g011505m or orange1.1g010456m.
- UDP-galactose => UDP-glucose in the cytosol_0. Galactowaldenase (EC 5.1.3.2), encoded by orange1.1g040584m or orange1.1g019795m or orange1.1g026752m.

Ascorbate and aldarate metabolism
- O2 + L-Inositol => H2O + H+ + beta-D-Glucuronic acid in the cytosol_0. myo Inositol oxygen oxidoreductase (EC 1.13.99.1), encoded by orange1.1g021944m or orange1.1g021203m or orange1.1g046235m or orange1.1g035614m.
- O2 + L-Inositol => H2O + H+ + beta-D-Glucuronic acid in the nucleus_0. myo Inositol oxygen oxidoreductase n0 (EC 1.13.99.1), encoded by orange1.1g021944m or orange1.1g021203m or orange1.1g046235m or orange1.1g035614m.

Fructose and mannose metabolism
- PPi + 6-O-phosphonato-beta-D-fructofuranose <=> Phosphate + H+ + 1,6-di-O-phosphonato-beta-D-fructofuranose in the cytosol_0. diphosphate beta D fructose 6 phosphate 1 phosphotransferase (EC 2.7.1.90), encoded by orange1.1g042388m or orange1.1g008310m or orange1.1g006964m or orange1.1g008424m.
- PPi + 6-O-phosphonato-beta-D-fructofuranose <=> Phosphate + H+ + 1,6-di-O-phosphonato-beta-D-fructofuranose in the stroma_0. diphosphate beta D fructose 6 phosphate 1 phosphotransferase d0 (EC 2.7.1.90), encoded by orange1.1g042388m or orange1.1g008310m or orange1.1g006964m or orange1.1g008424m.

biotin biosynthesis I
- 2 S-Adenosyl-L-methionine + L-Cysteine + Dethiobiotin => L-Alanine + 2 L-Methionine + BIOT + 2 5'-Deoxyadenosine in the cytosol_0. biotin synthase (EC 2.8.1.6), encoded by orange1.1g040741m.
- 2 S-Adenosyl-L-methionine + L-Cysteine + Dethiobiotin => L-Alanine + 2 L-Methionine + BIOT + 2 5'-Deoxyadenosine in the mitochondria_0. biotin synthase m0 (EC 2.8.1.6), encoded by orange1.1g011535m or orange1.1g029354m or orange1.1g016605m or orange1.1g040741m.

superpathway of cytosolic glycolysis (plants), pyruvate dehydrogenase and TCA cycle
- NAD + CoA + 2-Oxoglutarate <=> NADH + CO2 + Succinyl-CoA in the mitochondria_0. 2-Oxoglutarate dehydrogenase complex (EC 1.2.1.M9, 1.2.4.2, 1.8.1.4), encoded by orange1.1g010573m or (orange1.1g036766m or orange1.1g012142m) or (orange1.1g001713m or orange1.1g002323m).

superpathway of purine nucleotides de novo biosynthesis II
- ADP + 2 H+ + Red-Thioredoxin => H2O + dADP + Ox-Thioredoxin in the cytosol_0. ADPREDUCT-RXN (EC 1.17.4.1), encoded by (orange1.1g003575m or orange1.1g003602m or orange1.1g003561m) or (orange1.1g040427m or orange1.1g039934m or orange1.1g018948m).
- GDP + 2 H+ + Red-Thioredoxin => H2O + dGDP + Ox-Thioredoxin in the cytosol_0. GDPREDUCT-RXN (EC 1.17.4.1), encoded by (orange1.1g003575m or orange1.1g003602m or orange1.1g003561m) or (orange1.1g040427m or orange1.1g039934m or orange1.1g018948m).

pyrimidine deoxyribonucleotides de novo biosynthesis III
- 2 H+ + CDP + Red-Thioredoxin => H2O + dCDP + Ox-Thioredoxin in the cytosol_0. CDPREDUCT-RXN (EC 1.17.4.1), encoded by (orange1.1g003575m or orange1.1g003602m or orange1.1g003561m) or (orange1.1g040427m or orange1.1g039934m or orange1.1g018948m).
- UDP + 2 H+ + Red-Thioredoxin => H2O + dUDP + Ox-Thioredoxin in the cytosol_0. UDPREDUCT-RXN (EC 1.17.4.1), encoded by (orange1.1g003575m or orange1.1g003602m or orange1.1g003561m) or (orange1.1g040427m or orange1.1g039934m or orange1.1g018948m).

L-methionine biosynthesis II (plants)
- L-Cysteine + O-Phospho-L-homoserine <=> Phosphate + (2R)-2-azaniumyl-4-{[(2R)-2-azaniumyl-2-carboxylatoethyl]sulfanyl}butanoate in the cytosol_0. CYSPH-RXN (EC 2.5.1.-), encoded by orange1.1g009167m.
- L-Cysteine + O-Phospho-L-homoserine <=> Phosphate + (2R)-2-azaniumyl-4-{[(2R)-2-azaniumyl-2-carboxylatoethyl]sulfanyl}butanoate in the stroma_0. CYSPH-RXN (EC 2.5.1.-), encoded by orange1.1g009167m.

nitrate reduction II (assimilatory)
- 8 H+ + Nitrite + 6 Reduced-ferredoxins => 2 H2O + NH3 + 6 Oxidized-ferredoxins in the stroma_0. ferredoxin nitrite reductase d0 (EC 1.7.7.1), encoded by orange1.1g047572m.

superpathway of ammonia assimilation (plants)
- 2 L-Glutamate + 2 Oxidized-ferredoxins <=> 2-Oxoglutarate + L-Glutamine + 2 H+ + 2 Reduced-ferredoxins in the stroma_0. ferredoxin dependent glutamate synthase d0 (EC 1.4.7.1), encoded by orange1.1g000461m.
- 2 L-Glutamate + 2 Oxidized-ferredoxins <=> 2-Oxoglutarate + L-Glutamine + 2 H+ + 2 Reduced-ferredoxins in the mitochondria_0. ferredoxin dependent glutamate synthase m0 (EC 1.4.7.1), encoded by orange1.1g000461m.

mannitol degradation II
- ATP + MANNOSE => ADP + H+ + D-mannose-6-phosphate in the mitochondria_0. mannokinase_m0 (EC 2.7.1.7), encoded by orange1.1g010895m or orange1.1g011505m or orange1.1g010456m.

mixed acid fermentation
- Phosphate + Oxaloacetate <=> Phosphoenolpyruvate + H2CO3 in the cytosol_0. phosphate oxaloacetate carboxy lyase phosphorylating (EC 4.1.1.31), encoded by orange1.1g002089m or orange1.1g001537m or orange1.1g002112m.

pyridoxal 5'-phosphate biosynthesis II
- L-Glutamine + ribose-5-phosphate + Glyceraldehyde3-phosphate => 3 H2O + Phosphate + Pyridoxal phosphate + L-Glutamate + H+ in the cytosol_0. pyridoxal 5 phosphate synthase glutamine hydrolyzing (EC 4.3.3.6), encoded by orange1.1g024993m or (orange1.1g021578m or orange1.1g037779m).
- L-Glutamine + ribose-5-phosphate + Glyceraldehyde3-phosphate => 3 H2O + Phosphate + Pyridoxal phosphate + L-Glutamate + H+ in the nucleus_0. pyridoxal 5 phosphate synthase glutamine hydrolyzing n0 (EC 4.3.3.6), encoded by orange1.1g024993m or (orange1.1g021578m or orange1.1g037779m).

plastoquinol-9 biosynthesis I
- S-Adenosyl-L-methionine + 2-Methyl-6-solanyl-1,4-benzoquinol => S-Adenosyl-homocysteine + H+ + Plastoquinol-9 in the stroma_0. RXN-2762 (EC 2.1.1.-), encoded by orange1.1g019684m or orange1.1g019479m.

UDP-beta-L-arabinose biosynthesis II (from beta-L-arabinose)
- UTP + beta-L-Arabinose 1-phosphate <=> PPi + UDP-L-ARABINOSE in the cytosol_0. RXN-7401 (EC 2.7.7.37), encoded by orange1.1g006297m.

phylloquinol biosynthesis
- 2 H+ + 1-4-Dihydroxy-2-naphthoate + Phytyl diphosphate => CO2 + PPi + 2-[(2E,7R,11R)-3,7,11,15-tetramethylhexadec-2-en-1-yl]naphthalene-1,4-diol in the stroma_0. RXN-7568 (EC 2.5.1.-), encoded by unknown gene.
- S-Adenosyl-L-methionine + 2-[(2E,7R,11R)-3,7,11,15-tetramethylhexadec-2-en-1-yl]naphthalene-1,4-diol => S-Adenosyl-homocysteine + 3 H+ + Phytonadiol in the stroma_0. RXN-7569 (EC 2.1.1.329), encoded by orange1.1g025144m.

luteolin biosynthesis
- NADPH + O2 + H+ + 4',5,7-trihydroxyflavan-4-one => H2O + NADP + Eriodictyol in the cytosol_0. RXN-7652 (EC 1.14.13.21), encoded by unknown gene.

pyridine nucleotide cycling (plants)
- H+ + Niacin + D-ribulose 1-phosphate <=> Phosphate + Nicotinate D-ribonucleoside in the cytosol_0. RXN-8442 (EC 2.4.2.-), encoded by orange1.1g024420m.

cutin biosynthesis
- NADP + 16-Hydroxypalmitate <=> NADPH + H+ + 16-Oxo-palmitate in the cytosol_0. RXN-9802 (EC 1.1.1.-), encoded by orange1.1g007210m.
- H2O + NADP + 16-Oxo-palmitate <=> NADPH + 2 H+ + 1,16-hexadecanedioate in the cytosol_0. RXN-9803 (EC 1.2.1.-), encoded by unknown gene.

methylerythritol phosphate pathway II
- 2 H+ + 2-C-methyl-D-erythritol2-4-cyclodiphosphate + 2 Reduced-ferredoxins => H2O + 1-Hydroxy-2-methyl-2-butenyl 4-diphosphate + 2 Oxidized-ferredoxins in the stroma_0. E 4 hydroxy 3 methylbut 2 enyl diphosphate synthase d0 (EC 1.17.7.1), encoded by orange1.1g004634m.

thiazole biosynthesis III (eukaryotes)
- NAD + Glycine + L-Cysteine => 3 H2O + L-Alanine + Nicotinamide + 2-carboxylate-4-methyl-5-beta-(ethyl adenosine 5-diphosphate) thiazole in the stroma_0. RXNQT-4300, encoded by (orange1.1g018414m or orange1.1g039605m or orange1.1g018188m) or (orange1.1g018414m or orange1.1g039605m or orange1.1g018188m).
- H2O + 2-carboxylate-4-methyl-5-beta-(ethyl adenosine 5-diphosphate) thiazole => CO2 + AMP + H+ + 4-Methyl-5--2-phosphoethyl-thiazole in the stroma_0. RXNQT-4301, encoded by (orange1.1g018414m or orange1.1g039605m or orange1.1g018188m) or (orange1.1g018414m or orange1.1g039605m or orange1.1g018188m).

assimilatory sulfate reduction II
- 3 H2O + H2S + 6 Oxidized-ferredoxins <=> 6 H+ + Sulfite + 6 Reduced-ferredoxins in the cytosol_0. SULFITE-REDUCTASE-FERREDOXIN-RXN (EC 1.8.7.1), encoded by orange1.1g005564m.
- 3 H2O + H2S + 6 Oxidized-ferredoxins <=> 6 H+ + Sulfite + 6 Reduced-ferredoxins in the stroma_0. SULFITE-REDUCTASE-FERREDOXIN-RXN (EC 1.8.7.1), encoded by orange1.1g005564m.

ribose phosphorylation
- ATP + beta-D-Ribofuranose => ADP + H+ + ribose-5-phosphate in the cytosol_0. deoxyribokinase (EC 2.7.1.15), encoded by orange1.1g017101m.
- ATP + beta-D-Ribofuranose => ADP + H+ + ribose-5-phosphate in the stroma_0. deoxyribokinase_d0 (EC 2.7.1.15), encoded by orange1.1g017101m.

sucrose degradation II (sucrose synthase)
- UDP-glucose + FRUCTOSE <=> UDP + Sucrose in the cytosol_0. sucrose UDP glucosyltransferase (EC 2.4.1.13), encoded by orange1.1g003726m or orange1.1g036539m or orange1.1g003947m or orange1.1g002909m or orange1.1g003492m or orange1.1g003661m.
- UDP-glucose + FRUCTOSE <=> UDP + Sucrose in the stroma_0. sucrose UDP glucosyltransferase d0 (EC 2.4.1.13), encoded by orange1.1g003726m or orange1.1g036539m or orange1.1g003947m or orange1.1g002909m or orange1.1g003492m or orange1.1g003661m.

5'-deoxyadenosine degradation I
- Phosphate + H+ + 5'-Deoxyadenosine <=> Adenine + 5-Deoxyribose-1-phosphate in the cytosol_0. 5 deoxyadenosine phosphorylase, encoded by unknown gene.